One subsystem of 1304.1551 (emmamglass/ProbioticsAndWomensHealth), a genome-scale metabolic model of Streptococcus salivarius: 16 reactions and 25 genes.
The model file names no subsystems; reactions are grouped by the subsystem or pathway that their identifiers have in BiGG, VMH, KEGG or MetaCyc, so a group may be only a fragment of its pathway.
Gene identifiers with a prefix, such as stj:SALIVA_1804, appear to be sequence matches in KEGG and can belong to other species.

1. R06212, EC 2.7.1.69
   Sucrose + Protein N-pros-phosphohistidine <-> 6-Phosphosucrose + Protein histidine  (cytosol)
   Genes: stj:SALIVA_1804 or cpat:CLPA_c29830

2. Beta-Fructofuranosidase, EC 3.2.1.26
   H2O + 6-Phosphosucrose <-> D-glucose-6-phosphate + D-Fructose  (cytosol)
   Genes: stj:SALIVA_1805

3. rxn11965, EC 2.7.1.69
   TRHL + Protein N-pros-phosphohistidine <-> Trehalose 6-phosphate + Protein histidine  (cytosol)
   Genes: ssah:HSISS4_01786 or abae:CL176_06725 or stj:SALIVA_1953

4. Alpha,Alpha-Trehalose-6-Phosphate Phosphoglucohydrolase, EC 3.2.1.122
   H2O + Trehalose 6-phosphate <-> ALPHA-D-GLUCOSE + 6-O-phosphonato-alpha-D-glucopyranose  (cytosol)
   Genes: stj:SALIVA_1951

5. maltose glucohydrolase, EC 3.2.1.20
   Maltose + H2O <-> 2 ALPHA-D-GLUCOSE  (cytosol)
   Genes: laci:CW733_16145

6. R06088, EC 3.2.1.20, 3.2.1.26, 3.2.1.48
   H2O + Sucrose <-> FRUCTOSE + ALPHA-D-GLUCOSE  (cytosol)
   Genes: laci:CW733_16145 or stj:SALIVA_1805

7. Isomaltose 6-alpha-D-glucanohydrolase, EC 3.2.1.10
   Brachiose + H2O <-> beta-D-Glucose + ALPHA-D-GLUCOSE  (cytosol)
   Genes: cbe:Cbei_0735

8. Cellobiose Glucohydrolase, EC 3.2.1.21
   CELB + H2O <-> 2 beta-D-Glucose  (cytosol)
   Genes: now:GBF35_11770 or noa:BKM31_32915

9. Hexokinase, EC 2.7.1.1, 2.7.1.4
   ATP + FRUCTOSE <-> ADP + H+ + 6-O-phosphonato-beta-D-fructofuranose  (cytosol)
   Genes: stj:SALIVA_1803

10. Protein-N(pai)-phosphohistidine:sugar N(pai)-phosphotransferase, EC 2.7.1.69
   Maltose + Protein N-pros-phosphohistidine <-> maltose-6-phosphate + Protein histidine  (cytosol)
   Genes: stj:SALIVA_0189 or abae:CL176_06725

11. 1,4-alpha-D-Glucan:orthophosphate alpha-D-glucosyltransferase, EC 2.4.1.1
   Glucose-1-phosphate + Amylose <-> Starch + Phosphate  (cytosol)
   Genes: axl:AXY_17360 or stj:SALIVA_1484 or stj:SALIVA_1489 or seqi:A6J79_08090 or pfu:PF1108 or let:O77CONTIG1_04657 or seqi:A6J79_08085

12. Adenosine Diphosphate Glucose Pyrophosphorylase, EC 2.7.7.27
   ATP + Glucose-1-phosphate -> ADPglucose + PPi  (cytosol)
   Genes: stf:Ssal_00656 or ssr:SALIVB_0597

13. D-Glucoside glucohydrolase, EC 3.2.1.21
   D-Glucoside + H2O <-> ROH + D-Glucose  (cytosol)
   Genes: now:GBF35_11770 or noa:BKM31_32915

14. Udp-Glucuronate Decarboxylase, EC 4.1.1.35
   UDPglucuronate + H+ -> UDP-xylose + CO2  (cytosol)
   Genes: pof:GS400_17160

15. UDP glucuronic epimerase, EC 5.1.3.6
   UDPglucuronate <-> UDPgalacturonate  (cytosol)
   Genes: deo:CAY53_10930

16. beta-D-Glucose 1-phosphate 1,6-phosphomutase, EC 5.4.2.6
   beta-D-Glucose 1-phosphate <-> beta-D-Glucose 6-phosphate  (cytosol)
   Genes: ste:STER_0426

Genes: stj:SALIVA_1804, cpat:CLPA_c29830, laci:CW733_16145, stj:SALIVA_1805, axl:AXY_17360, stj:SALIVA_1484, stj:SALIVA_1489, seqi:A6J79_08090, pfu:PF1108, let:O77CONTIG1_04657, seqi:A6J79_08085, stf:Ssal_00656, ssr:SALIVB_0597, ssah:HSISS4_01786, abae:CL176_06725, stj:SALIVA_1953, now:GBF35_11770, noa:BKM31_32915, cbe:Cbei_0735, stj:SALIVA_0189, stj:SALIVA_1951, pof:GS400_17160, stj:SALIVA_1803, deo:CAY53_10930, ste:STER_0426

Subsystem: Starch and sucrose metabolism